Propanoate metabolism in an organism or community that the file does not name
Subsystem of Skeletal Muscle ['T3(81448)'] (ACabbia/tissueModels-distance), a genome-scale metabolic model of an organism or community that the file does not name. It holds 6 reactions and 16 genes.
The model file names no subsystems; reactions are grouped by the subsystem or pathway that their identifiers have in BiGG, VMH, KEGG or MetaCyc, so a group may be only a fragment of its pathway.

reaction | equation | compartment | EC | gene rule | PMID
2-Hydroxybutyrate:NAD+ oxidoreductase | 2-hydroxybutyric acid + NAD(1-) <=> 2-oxobutanoate + H+ + NADH(2-) | cytoplasm | 1.1.1.27 | HGNC:21481 or HGNC:28335 or HGNC:30866 or (HGNC:6535 and HGNC:6541) or HGNC:6535 or HGNC:6541 or HGNC:6544 | -
Acetoacetyl-CoA:acetate CoA-transferase | acetoacetate + ATP(4-) + coenzyme A(4-) => acetoacetyl-CoA(4-) + AMP(2-) + diphosphate(3-) | cytoplasm | 6.2.1.16 | HGNC:21298 | -
acetyl-CoA synthase (propionate) | ATP(4-) + coenzyme A(4-) + propionate => AMP(2-) + propionyl-CoA(4-) + diphosphate(3-) | cytoplasm | 6.2.1.17 | HGNC:15814 or HGNC:21298 | -
Propanoyl-CoA:FAD 2,3-oxidoreductase, mitochondrial | FAD + propionyl-CoA(4-) => FADH2(2-) + acryloyl-CoA(4-) | mitochondrion | 1.3.8.7 | HGNC:21497 or HGNC:21597 or HGNC:30211 or HGNC:87 or HGNC:89 or HGNC:90 or HGNC:91 | -
3-hydroxypropanoate:NAD+ oxidoreductase beta-Alanine metabolism / Propanoate metabolism EC:1.1.1.59 | 3-hydroxypropionate + NAD(1-) => H+ + 3-oxopropanoate + NADH(2-) | mitochondrion | 1.1.1.59 | - | -
methylmalonate-semialdehyde dehydrogenase (malonic semialdehyde), mitochondrial | coenzyme A(4-) + 3-oxopropanoate + NAD(1-) => acetyl-CoA(4-) + CO2 + NADH(2-) | mitochondrion | 1.2.1, 1.2.1.18, 1.2.1.27 | HGNC:7179 | -